Selenocompound metabolism in Arthrospira platensis (strain NIES-39 / IAM M-135)
Subsystem of Path2Models BMID000000142389, a genome-scale metabolic model of Arthrospira platensis (strain NIES-39 / IAM M-135). It holds 7 reactions and 7 genes.
The model assigns no subsystems; reactions are grouped by the KEGG pathway of their KEGG reaction, so a group may be only a fragment of its pathway. Arrows are two-way because the pipeline did not curate directions.

reaction | equation | compartment | EC | gene rule | PMID
Hydrogen selenide:NADP+ oxidoreductase | 2 H(+) + 3 H2O + 3 NADP(+) + hydrogen selenide ⇌ 5 H(+) + selenous acid + 3 NADPH | intracellular | 1.8.1.2, 1.8.1.9 | NIES39_L06080 | -
L-selenocysteine selenide-lyase (L-alanine-forming) | H(+) + L-alanine zwitterion + an oxidized electron acceptor + hydrogen selenide ⇌ AH2 + L-selenocysteine zwitterion | intracellular | 4.4.1.16 | NIES39_C05350 or NIES39_M01480 | -
ATP:selenate adenylyltransferase | 2 H(+) + selenic acid + ATP ⇌ 2 H(+) + diphosphate(3-) + adenosine 5'-phosphoselenate | intracellular | 2.7.7.4 | NIES39_A06770 | -
Selenomethionine:tRNAMet ligase (AMP-forming) | diphosphate(3-) + AMP + Sem-tRNA(Met) ⇌ L-selenomethionine + ATP + tRNA(Met) | intracellular | 6.1.1.10 | NIES39_O05110 | -
5-methyltetrahydropteroyltri-L-glutamate:L-selenohomocysteine Se-methyltransferase | 5 H(+) + L-selenomethionine + tetrahydropteroyltri-L-glutamate(4-) ⇌ 5 H(+) + selenohomocysteine + 5-methyltetrahydropteroyltri-L-glutamate(4-) | intracellular | 2.1.1.13, 2.1.1.14 | NIES39_A07560 or NIES39_L00980 | -
Se-methyl-L-selenocysteine methaneselenol-lyase (deaminating; pyruvate-forming) | H2O + Se-methyl-L-selenocysteine zwitterion ⇌ NH4(+) + pyruvate + methylselenol | intracellular | 4.4.1.16 | NIES39_C05350 or NIES39_M01480 | -
methaneselenol:NADP+ oxidoreductase | 2 H2O + 2 NADP(+) + methylselenol ⇌ 2 H(+) + Methylselenic acid + 2 NADPH | intracellular | 1.8.1.9 | NIES39_L06080 | -

Genes: NIES39_L06080, NIES39_O05110, NIES39_C05350, NIES39_M01480, NIES39_A06770, NIES39_A07560, NIES39_L00980